210.8698 (emmamglass/Bacterial_Pathogens_GENRE_Database): genome-scale metabolic model of Helicobacter pylori
File 210.8698.sbml in the GitHub repository emmamglass/Bacterial_Pathogens_GENRE_Database.

The model has 896 reactions, 966 metabolites and 540 genes. Metabolites by compartment: cytosol 920, extracellular 46.
The model file names no subsystems; reactions are grouped by the subsystem or pathway that their identifiers have in BiGG, VMH, KEGG or MetaCyc, so a group may be only a fragment of its pathway.

Subsystems (reactions, genes):
- Reactions with no subsystem: 122, 87
- Purine metabolism: 60, 55
- Pyrimidine metabolism: 48, 50
- Exchange and demand reactions: 47, 0
- Transport: 44, 0
- Fatty acid biosynthesis: 42, 11
- Aminoacyl-tRNA biosynthesis: 22, 26
- Lipopolysaccharide biosynthesis: 19, 18
- Folate biosynthesis: 19, 17
- Porphyrin and chlorophyll metabolism: 19, 20
- Phenylalanine, tyrosine and tryptophan biosynthesis: 19, 21
- Arginine and proline metabolism: 19, 14
- Ubiquinone and other terpenoid-quinone biosynthesis: 19, 13
- Cysteine and methionine metabolism: 19, 23
- Amino sugar and nucleotide sugar metabolism: 18, 13
- Glycolysis / Gluconeogenesis: 17, 21
- Glycine, serine and threonine metabolism: 17, 16
- Glycerophospholipid metabolism: 16, 11
- Pentose phosphate pathway: 14, 14
- Alanine, aspartate and glutamate metabolism: 14, 14
- Pantothenate and CoA biosynthesis: 11, 7
- Terpenoid backbone biosynthesis: 11, 11
- Lysine biosynthesis: 10, 11
- Thiamine metabolism: 10, 9
- Nicotinate and nicotinamide metabolism: 10, 10
- Valine, leucine and isoleucine degradation: 10, 4
- Glutathione metabolism: 9, 5
- Riboflavin metabolism: 9, 6
- Selenocompound metabolism: 8, 15
- Citrate cycle (TCA cycle): 8, 9
- Peptidoglycan biosynthesis: 7, 12
- Phenylalanine metabolism: 7, 8
- Fructose and mannose metabolism: 7, 8
- Pyruvate metabolism: 7, 7
- Nitrogen metabolism: 7, 10
- Vitamin B6 metabolism: 7, 5
- Glyoxylate and dicarboxylate metabolism: 6, 12
- Propanoate metabolism: 6, 11
- Biotin metabolism: 6, 5
- Glycerolipid metabolism: 5, 7
- Valine, leucine and isoleucine biosynthesis: 5, 1
- Methane metabolism: 5, 5
- One carbon pool by folate: 5, 4
- Starch and sucrose metabolism: 5, 4
- Nitrotoluene degradation: 4, 8
- Drug metabolism - other enzymes: 4, 4
- Aminobenzoate degradation: 4, 4
- Taurine and hypotaurine metabolism: 3, 5
- Drug metabolism - cytochrome P450: 3, 1
- Monoterpenoid biosynthesis: 3, 1
- Ether lipid metabolism: 3, 3
- D-Glutamine and D-glutamate metabolism: 3, 3
- Sulfur metabolism: 3, 2
- Inositol phosphate metabolism: 3, 1
- Cyanoamino acid metabolism: 2, 2
- molybdenum cofactor biosynthesis: 2, 3
- Chloroalkane and chloroalkene degradation: 2, 3
- Naphthalene degradation: 2, 1
- Fatty Acid Degradation: 2, 2
- Phenylpropanoid biosynthesis: 2, 1
- Synthesis and degradation of ketone bodies: 2, 3
- Streptomycin biosynthesis: 2, 2
- D-Alanine metabolism: 2, 2
- Tryptophan metabolism: 2, 3
- Carbon fixation in photosynthetic organisms: 2, 2
- alpha-Linolenic acid metabolism: 2, 2
- beta-Alanine metabolism: 2, 3
- Kdo transfer to lipid IVA III (Chlamydia): 1, 3
- Metabolism of xenobiotics by cytochrome P450: 1, 1
- Tyrosine metabolism: 1, 1
- Retinol metabolism: 1, 1
- superpathway of (Kdo)2-lipid A biosynthesis: 1, 1
- Limonene and pinene degradation: 1, 1
- Sphingolipid metabolism: 1, 1
- Steroid hormone biosynthesis: 1, 1
- trehalose degradation I (low osmolarity): 1, 1
- Biosynthesis of unsaturated fatty acids: 1, 2
- S-methyl-5'-thioadenosine degradation III: 1, 1
- cyanate degradation: 1, 3
- Glycosphingolipid biosynthesis - ganglio series: 1, 1
- Zeatin biosynthesis: 1, 1
- Benzoate degradation: 1, 1
- Xylene degradation: 1, 1
- enterobacterial common antigen biosynthesis: 1, 1
- Fatty acid elongation: 1, 1
- Styrene degradation: 1, 1
- Pentose and glucuronate interconversions: 1, 1
- beta-alanine biosynthesis II: 1, 2
- Biosynthesis of ansamycins: 1, 1
- Arachidonic acid metabolism: 1, 2
- Linoleic acid metabolism: 1, 2
- base-degraded thiamine salvage: 1, 1
- benzoyl-CoA degradation I (aerobic): 1, 1
- superpathway of seleno-compound metabolism: 1, 1
- Galactose metabolism: 1, 1
- L-methionine biosynthesis IV (archaea): 1, 0
- Steroid biosynthesis: 1, 0
- reductive acetyl coenzyme A pathway I (homoacetogenic bacteria): 1, 0
- L-lysine biosynthesis I: 1, 0
- superpathway of phospholipid biosynthesis II (plants): 1, 0
- glycolate degradation II: 1, 0
- archaetidylserine and archaetidylethanolamine biosynthesis: 1, 0
- nitrogen fixation I (ferredoxin): 1, 0
- lipoate biosynthesis and incorporation (yeast): 1, 0
- superpathway of L-arginine, putrescine, and 4-aminobutanoate degradation: 1, 0
- hydrogen sulfide biosynthesis II (mammalian): 1, 0
- lovastatin biosynthesis: 1, 0
- histamine degradation: 1, 0
- Histidine metabolism: 1, 0

Biomass reaction Biomass Reaction: 0.4 Protein biosynthesis + 0.15 RNA transcription + 0.05 DNA replication + 0.05 Lipid + 0.2 Cofactor Pool + 20 H2O + 20 ATP => Biomass + 20 ADP + 20 Phosphate